2775506928_genes (wtscott31/megasphaera-mjr8396c-gem): UMP biosynthesis I
Organism: Megasphaera sp. MJR8396C
8 reactions and 6 genes.

1. hydrogen-carbonate:L-glutamine amido-ligase (ADP-forming, carbamate-phosphorylating) (rxn00414_c0), EC 6.3.5.5
   H2O + 2 ATP + L-Glutamine + H2CO3 => Phosphate + 2 H+ + 2 ADP + L-Glutamate + Carbamoylphosphate  (cytosol)
   Genes: 2776381328 and 2776381329
   KEGG R00575; MetaNetX MNXR96485

2. Carbamoyl-phosphate:L-aspartate carbamoyltransferase (rxn01018_c0), EC 2.1.3.2
   Carbamoylphosphate + L-Aspartate <=> Phosphate + H+ + N-Carbamoyl-L-aspartate  (cytosol)
   Genes: 2776381326
   KEGG R01397; MetaNetX MNXR96080

3. (S)-Dihydroorotate amidohydrolase (rxn01465_c0), EC 3.5.2.3
   H2O + S-Dihydroorotate <=> H+ + N-Carbamoyl-L-aspartate  (cytosol)
   Genes: 2776381327
   KEGG R01993; MetaNetX MNXR97428

4. rxn07456 (rxn07456_c0), EC 6.3.5.5
   NH3 + 2 ATP + H2CO3 => Phosphate + 2 H+ + 2 ADP + Carbamoylphosphate  (cytosol)
   Genes: 2776381328 and 2776381329
   KEGG R07641; MetaNetX MNXR96486

5. (S)-dihydroorotate:quinone oxidoreductase (rxn08335_c0), EC 1.3.98.1
   S-Dihydroorotate + Ubiquinone-8 => Orotate + Ubiquinol-8  (cytosol)

6. Orotidine-5'-phosphate:diphosphate phospho-alpha-D-ribosyl-transferase (rxn01362_c0), EC 2.4.2.10
   PRPP + Orotate => PPi + H+ + Orotidylic acid  (cytosol)
   Genes: 2776381321
   KEGG R01870; MetaNetX MNXR102231

7. orotidine-5'-phosphate carboxy-lyase (UMP-forming) (rxn00710_c0), EC 4.1.1.23
   H+ + Orotidylic acid => CO2 + UMP  (cytosol)
   Genes: 2776381320
   KEGG R00965; MetaNetX MNXR102190

8. 5-fluorouridine monophosphate:diphosphate phospho-alpha-D-ribosyl-transferase (rxn11759_c0), EC 2.4.2.10
   PRPP + 5-FU => PPi + 5-Fluorouridine monophosphate  (cytosol)
   Genes: 2776381321
   KEGG R08231; MetaNetX MNXR95071

Genes: 2776381328, 2776381329, 2776381320, 2776381326, 2776381321, 2776381327